target_model_Cluster04_nrps (kaist-sbml/gem): Porphyrin and chlorophyll metabolism
Organism: an organism or community that the file does not name
4 reactions and 9 genes.

1. Magnesium-protoporphyrin IX chelatase (R03877)
   ATP + magnesium + Protoporphyrin + H2O <=> 3 H+ + Mg-protoporphyrin IX + Phosphate + ADP  (cytoplasm)
   Genes: SAP1_RS26165 or SAP1_RS31550 or SAP1_RS33070

2. sirohydrochlorin cobalt-lyase (R05807)
   Cobalt-sirohydrochlorin + 2 H+ <=> Co2+ + sirohydrochlorin  (cytoplasm)
   Genes: SAP1_RS29345

3. Hemoglobin:oxygen oxidoreductase (alpha-methylene-oxydizing, hydroxylating) (R03683)
   Fe3+ + Globin + 3 H2O + Flavin adenine dinucleotide oxidized + biliverdin(2-) + carbon monoxide(1+) <=> 3 O2 + Hemoglobin + Flavin adenine dinucleotide reduced  (cytoplasm)
   Genes: SAP1_RS04930 or SAP1_RS29520 or SAP1_RS30640 or SAP1_RS17230

4. ATP:cob(I)yrinic acid-a,c-diamide Cobeta-adenosyltransferase (R05220)
   ATP + Cob(I)yrinate a,c diamide <=> Inorganic triphosphate + Adenosyl cobyrinate diamide  (cytoplasm)
   Genes: SAP1_RS14985